One subsystem of bin_006 (David-Lee86/min-com-choc), a genome-scale metabolic model of an organism or community that the file does not name: 4 reactions and 4 genes.

- L-glutamate + ATP → γ-L-glutamyl 5-phosphate + ADP in the cytosol. ATP:L-glutamate 5-phosphotransferase, encoded by bin_006_contig46_21901_22863_-.
- γ-L-glutamyl 5-phosphate + NADPH + H+ → L-glutamate-5-semialdehyde + phosphate + NADP+ in the cytosol. L-Glutamate-5-semialdehyde:NADP+ 5-oxidoreductase (phosphorylationg), encoded by (bin_006_contig46_20606_21196_-) or (bin_006_contig46_21241_21891_-).
- H+ + H2O + (S)-1-pyrroline-5-carboxylate ⇌ L-glutamate-5-semialdehyde in the cytosol. L-glutamate 5-semialdehyde dehydratase (spontaneous), no gene assigned.
- (S)-1-pyrroline-5-carboxylate + NAD(P)H + 2 H+ → L-proline + NAD(P)+ in the cytosol. L-Proline:NAD+ 5-oxidoreductase, encoded by bin_006_contig33_14190_14828_-.

Genes: bin_006_contig46_21901_22863_-, bin_006_contig46_20606_21196_-, bin_006_contig46_21241_21891_-, bin_006_contig33_14190_14828_-

Subsystem: L-proline biosynthesis I